One subsystem of 272944.4 (emmamglass/ProbioticsAndWomensHealth), a genome-scale metabolic model of Rickettsia conorii str. Malish 7: 15 reactions and 6 genes.
The model file names no subsystems; reactions are grouped by the subsystem or pathway that their identifiers have in BiGG, VMH, KEGG or MetaCyc, so a group may be only a fragment of its pathway.
The model names genes by KEGG entries, such as ram:MCE_04950. These are probably homologs, not this organism's own genes.

reaction | equation | compartment | EC | gene rule | PMID
(2S,3S)-3-hydroxy-2-methylbutanoyl-CoA:NAD+ oxidoreductase | 2-methyl-3-hydroxy-butyryl-CoA + NAD <=> 2-Methylacetoacetyl-CoA + NADH + H+ | cytosol | 1.1.1.178, 1.1.1.35 | ram:MCE_04950 | -
(S)-3-Hydroxyisobutyryl-CoA hydro-lyase | Methacrylyl-CoA + H2O <=> (S)-3-Hydroxyisobutyryl-CoA | cytosol | 4.2.1.17 | ram:MCE_04950 or dex:HWD60_13890 | -
3-Hydroxy-2-methylpropanoate:NAD+ oxidoreductase | (2R)-3-hydroxy-2-methylpropanoate + NAD <=> (2S)-2-methyl-3-oxopropanoate + NADH + H+ | cytosol | 1.1.1.31, 1.1.1.35 | ram:MCE_04950 | -
Unsaturated Acyl-Coa Hydratase | 2-methyl-3-hydroxy-butyryl-CoA <=> Tiglyl-CoA + H2O | cytosol | 4.2.1.17 | ram:MCE_04950 or dex:HWD60_13890 | -
Valine Transaminase | L-Valine + 2-Oxoglutarate <=> 3-Methyl-2-oxobutanoate + L-Glutamate | cytosol | 2.6.1.42, 2.6.1.6 | rco:RC0594 | -
Isoleucine Transaminase | L-Isoleucine + 2-Oxoglutarate <=> 3MOP + L-Glutamate | cytosol | 2.6.1.42 | rco:RC0594 | -
BRANCHED-CHAINAMINOTRANSFERLEU-RXN | L-Leucine + 2-Oxoglutarate <=> 4MOP + L-Glutamate | cytosol | 2.6.1.42, 2.6.1.6, 2.6.1.67 | rco:RC0594 | -
3-methyl-2-oxobutanoate dehydrogenase, 4-Methyl-2-oxopentanoate transforming | TPP + H+ + 4MOP <=> 3-Methyl-1-hydroxybutyl-TPP + CO2 | cytosol | 1.2.4.4 | sta:STHERM_c19760 | -
4-Methyl-2-Oxopentanoate:Ferredoxin Oxidoreductase (Decarboxylating; Coa-3-Methylbutanoylating) | CoA + 4MOP + 2 Oxidizedferredoxin <=> CO2 + H+ + Isovaleryl-CoA + 2 Reducedferredoxin | cytosol | 1.2.7.7 | - | -
3-Methylbutanoyl-CoA:(acceptor) 2,3-oxidoreductase | FAD + Isovaleryl-CoA <=> Dimethylacryloyl-CoA + FADH2 | cytosol | 1.3.8.4, 1.3.99.10, 1.3.99.3 | - | -
Enoyl-Coa Hydratase, 3-Hydroxyisovaleryl-Coa Forming | Dimethylacryloyl-CoA + H2O <=> 3-Hydroxyisovaleryl-CoA | cytosol | 4.2.1.17 | ram:MCE_04950 or dex:HWD60_13890 | -
3-methyl-2-oxobutanoate dehydrogenase, 3-Methyl-2-oxopentanoate transforming | TPP + H+ + 3MOP <=> 2-Methyl-1-hydroxybutyl-TPP + CO2 | cytosol | 1.2.4.4 | sta:STHERM_c19760 | -
3-methyl-2-oxobutanoate dehydrogenase | TPP + H+ + 3-Methyl-2-oxobutanoate <=> CO2 + 2-Methyl-1-hydroxypropyl-TPP | cytosol | 1.2.4.4 | sta:STHERM_c19760 | -
3-methyl-2-oxobutanoate dehydrogenase, 2-Methyl-1-hydroxypropyl-ThPP transforming | 2-Methyl-1-hydroxypropyl-TPP + Lipoamide <=> TPP + S-(2-Methylpropionyl)-dihydrolipoamide | cytosol | 1.2.4.4 | sta:STHERM_c19760 | -
Propionyl-Coa Carboxylase | Propionyl-CoA + ATP + H2CO3 => D-methylmalonyl-CoA + ADP + Phosphate + H+ | cytosol | 6.4.1.3 | rco:RC0959 or rco:RC0960 | -

Genes: ram:MCE_04950, dex:HWD60_13890, rco:RC0594, sta:STHERM_c19760, rco:RC0959, rco:RC0960

Subsystem: Valine, leucine and isoleucine degradation